# Cardiolipin Biosynthesis CL(14:1(9Z)/14:1(11Z)/14:1(11Z)/18:1(11Z)) (SMP0009486, PW010344)

Organism: Saccharomyces cerevisiae
Category: Metabolite Pathway / Metabolic

## Summary
The biosynthesis of cardiolipin (CL) begins in the endoplasmic reticulum. Glycerone phosphate interacts with an NADPH resulting in the release of NADP and glycerol 3-phosphate. Glycerol 3-phosphate reacts with glycerol-3-phosphate O-acyltransferase resulting in the release of 1-acyl-sn-glycerol 3-phosphate (lysophosphatidic acid or LysoPA). The resulting compound reacts with an acyl-CoA via lysophosphatidate acyltransferase, resulting in the release of a phosphatidic acid (PA or 1,2-diacyl-sn-glycerol 3-phosphate). Phosphatidic acid is transported to the mitochondrial outer membrane. Once in, it gets transported into the mitochondrial inner membrane. The phosphatidic acid reacts with cytidine triphosphate through a phosphatidate cytidyltransferase resulting in the release of a CDP-diacylglycerol (CDP-DG). The resulting compound reacts with a glycerol 3-phosphate through a CDP-diacylglycerol-glycerol-3-phosphate 3-phosphatidyltransferase resulting in the release of cytidine monophosphate and phosphatidylglycerophosphate (PGP). PGP reacts with phosphatidylglycerophosphatase GEP4 resulting in the release of phosphatidylglycerol (PG). PG reacts with a CDP-DG through a cardiolipin synthase resulting in the release of CL and cytidine monophosphate. Cardiolipin remodelling begins with the removal of an acyl chain to form 1-monolysocardiolipin (1-MLCL) via the lipase Cld1p. This is followed by the enzyme Taz1p transferring an acyl chain from a phospholipid (e.g. phosphatidylcholine) to reform cardiolipin.

## Reactions and transport
1. Hydrogen Ion + Glycerone phosphate + NADPH => NADP + Glycerol 3-phosphate
2. (2E)-Hexadecenoyl-CoA + Glycerol 3-phosphate => Coenzyme A + 1-palmitoylglycerol 3-phosphate; catalyst: Glycerol-3-phosphate O-acyltransferase (GPT2, SCT1)
3. Palmityl-CoA + 1-palmitoylglycerol 3-phosphate => Coenzyme A + PA(14:1(9Z)/14:1(11Z)); catalyst: oleoyl-CoA: lysophosphatidate acyltransferase (LOA1, ALE1, TGL4, SLC1, TGL5)
4. Transport: PA(14:1(9Z)/14:1(11Z)) [Endoplasmic Reticulum] => PA(14:1(9Z)/14:1(11Z)) [Mitochondrial Outer Membrane]; transporter: ERMES COMPLEX (MMM1, MDM12, MDM10, MDM34)
5. Transport: PA(14:1(9Z)/14:1(11Z)) [Mitochondrial Outer Membrane] => PA(14:1(9Z)/14:1(11Z)) [Inner Membrane]; transporter: Ups1/Mdm35p heterodimer (UPS1, MDM35)
6. Cytidine triphosphate + Hydrogen Ion + PA(14:1(9Z)/14:1(11Z)) => CDP-DG(14:1(9Z)/14:1(11Z)) + Pyrophosphate; catalyst: Phosphatidate cytidylyltransferase (CDS1, TAM41); EC 2.7.7.41
7. CDP-DG(14:1(9Z)/14:1(11Z)) + Glycerol 3-phosphate => Cytidine monophosphate + PGP(16:0/16:0) + Hydrogen Ion; catalyst: CDP-diacylglycerol--glycerol-3-phosphate 3-phosphatidyltransferase (PGS1); EC 2.7.8.5
8. Water + PGP(16:0/16:0) => PG(16:0/16:0) + Phosphate; catalyst: Phosphatidylglycerophosphatase GEP4, mitochondrial (GEP4); EC 3.1.3.27
9. PG(16:0/16:0) + CDP-DG(14:1(11Z)/18:1(11Z)) => Cytidine monophosphate + Hydrogen Ion + CL(14:1(9Z)/14:1(11Z)/14:1(11Z)/18:1(11Z)); catalyst: Cardiolipin synthase (CMP-forming) (CRD1); EC 2.7.8.41
10. CL(14:1(9Z)/14:1(11Z)/14:1(11Z)/18:1(11Z)) => CL(14:1(9Z)/14:1(11Z)/14:1(11Z)/18:1(11Z)) (the change is not specified)
11. CL(14:1(9Z)/14:1(11Z)/14:1(11Z)/18:1(11Z)) => 1-MLCL(0:0/16:0/16:0/16:0); catalyst: lipase Cldp1 (CENPK1137D_3078)
12. 1-MLCL(0:0/16:0/16:0/16:0) => 2-MLCL(16:0/16:0/16:0/0:0)
13. 2-MLCL(16:0/16:0/16:0/0:0) => 2-MLCL(16:0/16:0/16:0/0:0) (the change is not specified)
14. 2-MLCL(16:0/16:0/16:0/0:0) => CL(14:1(9Z)/14:1(11Z)/14:1(11Z)/18:1(11Z)); catalyst: transacylase Taz1p (CENPK1137D_1833)

## Proteins
Glycerol-3-phosphate O-acyltransferase 2 (GPT2, P36148); Glycerol-3-phosphate O-acyltransferase 1 (SCT1, P32784); acyl-CoA:lyso-phospholipid acyltransferase (ALE1, Q08548); Probable 1-acyl-sn-glycerol-3-phosphate acyltransferase (SLC1, P33333); Lipase 4 (TGL4, P36165); Lysophosphatidic acid:oleoyl-CoA acyltransferase 1 (LOA1, Q06508); Lipase 5 (TGL5, Q12043); CDP-diacylglycerol--glycerol-3-phosphate 3-phosphatidyltransferase (PGS1, P25578); Phosphatidate cytidylyltransferase, mitochondrial (TAM41, P53230); Phosphatidylglycerophosphatase GEP4, mitochondrial (GEP4, P38812); Protein UPS1, mitochondrial (UPS1, Q05776); Mitochondrial distribution and morphology protein 34 (MDM34, P53083); Phosphatidate cytidylyltransferase (CDS1, P38221); Mitochondrial distribution and morphology protein 35 (MDM35, O60200); Maintenance of mitochondrial morphology protein 1 (MMM1, P41800); Mitochondrial distribution and morphology protein 10 (MDM10, P18409); Mitochondrial distribution and morphology protein 12 (MDM12, Q92328); Cardiolipin synthase (CMP-forming) (CRD1, Q07560); lipase Cldp1 (CENPK1137D_3078, N1P9W4); transacylase Taz1p (CENPK1137D_1833, N1NWI7)

## Metabolites
(2E)-Hexadecenoyl-CoA; 1-MLCL(0:0/16:0/16:0/16:0); 1-palmitoylglycerol 3-phosphate; 2-MLCL(16:0/16:0/16:0/0:0); CDP-DG(14:1(11Z)/18:1(11Z)); CDP-DG(14:1(9Z)/14:1(11Z)); CL(14:1(9Z)/14:1(11Z)/14:1(11Z)/18:1(11Z)); Coenzyme A; Cytidine monophosphate; Cytidine triphosphate; Glycerol 3-phosphate; Glycerone phosphate; Hydrogen Ion; NADP; NADPH; PA(14:1(9Z)/14:1(11Z)); PG(16:0/16:0); PGP(16:0/16:0); Palmityl-CoA; Phosphate; Pyrophosphate; Water

## References
PMID 8196651, PMID 7961476, PMID 15210723, PMID 7476212, PMID 8789261, PMID 9169874, PMID 11544256, PMID 8196765, PMID 24374639, PMID 7608137, PMID 1332308, PMID 8972579, PMID 8203164